Glycerophospholipid metabolism in Acinetobacter baumannii ABNIH15 (part 2 of 2)
Subsystem of AGORA2 Acinetobacter baumannii ABNIH15, a genome-scale metabolic model of Acinetobacter baumannii ABNIH15, version 2.01. It holds 182 reactions and 24 genes.

96. isotetradecanoyl-phosphatidate cytidylyltransferase, EC 2.7.7.41
   CTP + H+ + 1,2-diisotetradecanoyl-sn-glycerol 3-phosphate (12-methyl-tridecanoyl, iso-C14) => CDP-1,2-diisotetradecanoylglycerol (12-methyl-tridecanoyl, iso-C14) + Diphosphate  (cytosol)
   Genes: ABNIH15_RS32195

97. isotetradecanoyl-CDPdiacylglycerolsn-glycerol-3-phosphate 3-phosphatidyltransferase, EC 2.7.8.5
   CDP-1,2-diisotetradecanoylglycerol (12-methyl-tridecanoyl, iso-C14) + Glycerol 3-phosphate => CMP + H+ + Phosphatidylglycerophosphate (12-methyltridecanoyl, iso-C14)  (cytosol)
   Genes: ABNIH15_RS20625

98. isotetradecanoyl-Phosphatidylglycerophosphate phosphohydrolase, EC 3.1.3.27
   H2O + Phosphatidylglycerophosphate (12-methyltridecanoyl, iso-C14) => Phosphatidylglycerol (12-methyltridecanoyl, iso-C14) + phosphate  (cytosol)
   Genes: ABNIH15_RS26210

99. isotetradecanoyl-CDPdiacylglycerol-serine O-phosphatidyltransferase, EC 2.7.8.8
   CDP-1,2-diisotetradecanoylglycerol (12-methyl-tridecanoyl, iso-C14) + L-serine => CMP + H+ + Phosphatidylserine (12-methyl-tridecanoyl, iso-C14)  (cytosol)
   Genes: ABNIH15_RS33435

100. isotetradecanoyl-phosphatidylserine decarboxylase, EC 4.1.1.65
   H+ + Phosphatidylserine (12-methyl-tridecanoyl, iso-C14) => CO2 + Phosphatidylethanolamine (12-methyl-tridecanoyl, iso-C14)  (cytosol)
   Genes: ABNIH15_RS26270

101. isopentadecanoyl-glycerol-3-phosphate O-acyltransferase, EC 2.3.1.15
   Glycerol 3-phosphate + H+ + fa3coa,Iso-C15:0 CoA Isopentadecanoyl-CoA => 1-isopentadecanoyl-sn-glycerol 3-phosphate (13-methyl-tetradecanoyl, iso-C15) + CoA  (cytosol)
   Genes: ABNIH15_RS22210

102. isopentadecanoyl-1-acylglycerol-3-phosphate O-acyltransferase, EC 2.3.1.51
   1-isopentadecanoyl-sn-glycerol 3-phosphate (13-methyl-tetradecanoyl, iso-C15) + fa3coa,Iso-C15:0 CoA Isopentadecanoyl-CoA => CoA + H+ + 1,2-diisopentadecanoyl-sn-glycerol 3-phosphate (13-methyl-tetradecanoyl, iso-C15)  (cytosol)
   Genes: ABNIH15_RS34370 or ABNIH15_RS34140

103. isopentadecanoyl-phosphatidate cytidylyltransferase, EC 2.7.7.41
   CTP + H+ + 1,2-diisopentadecanoyl-sn-glycerol 3-phosphate (13-methyl-tetradecanoyl, iso-C15) => CDP-1,2-diisopentadecanoylglycerol (13-methyl-tetradecanoyl, iso-C15) + Diphosphate  (cytosol)
   Genes: ABNIH15_RS32195

104. isopentadecanoyl-CDPdiacylglycerolsn-glycerol-3-phosphate 3-phosphatidyltransferase, EC 2.7.8.5
   CDP-1,2-diisopentadecanoylglycerol (13-methyl-tetradecanoyl, iso-C15) + Glycerol 3-phosphate => CMP + H+ + Phosphatidylglycerophosphate (13-methyltetradecanoyl, iso-C15)  (cytosol)
   Genes: ABNIH15_RS20625

105. isopentadecanoyl-Phosphatidylglycerophosphate phosphohydrolase, EC 3.1.3.27
   H2O + Phosphatidylglycerophosphate (13-methyltetradecanoyl, iso-C15) => Phosphatidylglycerol (13-methyltetradecanoyl, iso-C15) + phosphate  (cytosol)
   Genes: ABNIH15_RS26210

106. isopentadecanoyl-CDPdiacylglycerol-serine O-phosphatidyltransferase, EC 2.7.8.8
   CDP-1,2-diisopentadecanoylglycerol (13-methyl-tetradecanoyl, iso-C15) + L-serine => CMP + H+ + Phosphatidylserine (13-methyl-tetradecanoyl, iso-C15)  (cytosol)
   Genes: ABNIH15_RS33435

107. isopentadecanoyl-phosphatidylserine decarboxylase, EC 4.1.1.65
   H+ + Phosphatidylserine (13-methyl-tetradecanoyl, iso-C15) => CO2 + Phosphatidylethanolamine (13-methyl-tetradecanoyl, iso-C15)  (cytosol)
   Genes: ABNIH15_RS26270

108. isohexadecanoyl-glycerol-3-phosphate O-acyltransferase, EC 2.3.1.15
   Glycerol 3-phosphate + H+ + fa6coa,Iso-C16:0 CoA Isohexadecanoyl-CoA => 1-isohexadecanoyl-sn-glycerol 3-phosphate (14-methyl-pentadecanoyl, iso-C16) + CoA  (cytosol)
   Genes: ABNIH15_RS22210

109. isohexadecanoyl-1-acylglycerol-3-phosphate O-acyltransferase, EC 2.3.1.51
   1-isohexadecanoyl-sn-glycerol 3-phosphate (14-methyl-pentadecanoyl, iso-C16) + fa6coa,Iso-C16:0 CoA Isohexadecanoyl-CoA => CoA + H+ + 1,2-diisohexadecanoyl-sn-glycerol 3-phosphate (14-methyl-pentadecanoyl, iso-C16)  (cytosol)
   Genes: ABNIH15_RS34140 or ABNIH15_RS34370

110. isohexadecanoyl-phosphatidate cytidylyltransferase, EC 2.7.7.41
   CTP + H+ + 1,2-diisohexadecanoyl-sn-glycerol 3-phosphate (14-methyl-pentadecanoyl, iso-C16) => CDP-1,2-diisohexadecanoylglycerol (14-methyl-pentadecanoyl, iso-C16) + Diphosphate  (cytosol)
   Genes: ABNIH15_RS32195

111. isohexadecanoyl-CDPdiacylglycerolsn-glycerol-3-phosphate 3-phosphatidyltransferase, EC 2.7.8.5
   CDP-1,2-diisohexadecanoylglycerol (14-methyl-pentadecanoyl, iso-C16) + Glycerol 3-phosphate => CMP + H+ + Phosphatidylglycerophosphate (14-methylpentadecanoyl, iso-C16)  (cytosol)
   Genes: ABNIH15_RS20625

112. isohexadecanoyl-Phosphatidylglycerophosphate phosphohydrolase, EC 3.1.3.27
   H2O + Phosphatidylglycerophosphate (14-methylpentadecanoyl, iso-C16) => Phosphatidylglycerol (14-methylpentadecanoyl, iso-C16) + phosphate  (cytosol)
   Genes: ABNIH15_RS26210

113. isohexadecanoyl-CDPdiacylglycerol-serine O-phosphatidyltransferase, EC 2.7.8.8
   CDP-1,2-diisohexadecanoylglycerol (14-methyl-pentadecanoyl, iso-C16) + L-serine => CMP + H+ + Phosphatidylserine (14-methyl-pentadecanoyl, iso-C16)  (cytosol)
   Genes: ABNIH15_RS33435

114. isohexadecanoyl-phosphatidylserine decarboxylase, EC 4.1.1.65
   H+ + Phosphatidylserine (14-methyl-pentadecanoyl, iso-C16) => CO2 + Phosphatidylethanolamine (14-methyl-pentadecanoyl, iso-C16)  (cytosol)
   Genes: ABNIH15_RS26270

115. isoheptadecanoyl-glycerol-3-phosphate O-acyltransferase, EC 2.3.1.15
   Glycerol 3-phosphate + fa11coa, Iso-C17:0 CoA Isoheptadecanoyl-CoA => 1-isoheptadecanoyl-sn-glycerol 3-phosphate (15-methyl-hexadecanoyl, iso-C17) + CoA  (cytosol)
   Genes: ABNIH15_RS22210

116. isoheptadecanoyl-1-acylglycerol-3-phosphate O-acyltransferase, EC 2.3.1.51
   1-isoheptadecanoyl-sn-glycerol 3-phosphate (15-methyl-hexadecanoyl, iso-C17) + fa11coa, Iso-C17:0 CoA Isoheptadecanoyl-CoA => CoA + 1,2-diisoheptadecanoyl-sn-glycerol 3-phosphate (15-methyl-hexadecanoyl, iso-C17)  (cytosol)
   Genes: ABNIH15_RS34370 or ABNIH15_RS34140

117. isoheptadecanoyl-phosphatidate cytidylyltransferase, EC 2.7.7.41
   CTP + H+ + 1,2-diisoheptadecanoyl-sn-glycerol 3-phosphate (15-methyl-hexadecanoyl, iso-C17) => CDP-1,2-diisoheptadecanoylglycerol (15-methyl-hexadecanoyl, iso-C17) + Diphosphate  (cytosol)
   Genes: ABNIH15_RS32195

118. isoheptadecanoyl-CDPdiacylglycerolsn-glycerol-3-phosphate 3-phosphatidyltransferase, EC 2.7.8.5
   CDP-1,2-diisoheptadecanoylglycerol (15-methyl-hexadecanoyl, iso-C17) + Glycerol 3-phosphate => CMP + H+ + Phosphatidylglycerophosphate (15-methyl-hexadecanoyl, iso-C17)  (cytosol)
   Genes: ABNIH15_RS20625

119. isoheptadecanoyl-Phosphatidylglycerophosphate phosphohydrolase, EC 3.1.3.27
   H2O + Phosphatidylglycerophosphate (15-methyl-hexadecanoyl, iso-C17) => Phosphatidylglycerol (15-methyl-hexadecanoyl, iso-C17) + phosphate  (cytosol)
   Genes: ABNIH15_RS26210

120. isoheptadecanoyl-CDPdiacylglycerol-serine O-phosphatidyltransferase, EC 2.7.8.8
   CDP-1,2-diisoheptadecanoylglycerol (15-methyl-hexadecanoyl, iso-C17) + L-serine => CMP + H+ + Phosphatidylserine (15-methyl-hexadecanoyl, iso-C17)  (cytosol)
   Genes: ABNIH15_RS33435

121. isoheptadecanoyl-phosphatidylserine decarboxylase, EC 4.1.1.65
   H+ + Phosphatidylserine (15-methyl-hexadecanoyl, iso-C17) => CO2 + Phosphatidylethanolamine (15-methyl-hexadecanoyl, iso-C17)  (cytosol)
   Genes: ABNIH15_RS26270

122. Glycerol-3-Phosphate Dehydrogenase (NAD), EC 1.1.1.94
   Glycerol 3-phosphate + NAD+ <=> Dihydroxyacetone phosphate + H+ + NADH  (cytosol)
   Genes: ABNIH15_RS30160

123. Alkaline Phosphatase, EC 3.1.3.1
   Dihydroxyacetone phosphate + H2O => glycerone + phosphate  (cytosol)
   Genes: ABNIH15_RS25255

124. glycerol-3-phosphate dehydrogenase (NADP), EC 1.1.1.94
   Glycerol 3-phosphate + NADP+ => Dihydroxyacetone phosphate + H+ + NADPH  (cytosol)
   Genes: ABNIH15_RS30160

125. glycerol-3-phosphate dehydrogenase (ubiquinone-8), EC 1.1.99.5
   Glycerol 3-phosphate + Ubiquinone-8 => Dihydroxyacetone phosphate + Ubiquinol-8  (cytosol)
   Genes: ABNIH15_RS31265

126. glycerol-3-phosphate dehydrogenase (menaquinone-8), EC 1.1.99.5
   Glycerol 3-phosphate + Menaquinone 8 => Dihydroxyacetone phosphate + Menaquinol 8  (cytosol)
   Genes: ABNIH15_RS31265

127. glycerol-3-phosphate dehydrogenase (demethylmenaquinone-8), EC 1.1.99.5
   2-Demethylmenaquinone 8 + Glycerol 3-phosphate => 2-Demethylmenaquinol 8 + Dihydroxyacetone phosphate  (cytosol)
   Genes: ABNIH15_RS31265

128. glycerol 3 phosphate dehydrogenase FAD irreversible
   FAD + Glycerol 3-phosphate => Dihydroxyacetone phosphate + FADH2  (cytosol)
   Genes: ABNIH15_RS31265

129. Phosphatidylserine syntase (n-C14:0), EC 2.7.8.8
   CDP-1,2-ditetradecanoylglycerol + L-serine => CMP + H+ + phosphatidylserine (ditetradecanoyl, n-C14:0)  (cytosol)
   Genes: ABNIH15_RS33435

130. Phosphatidylserine decarboxylase (n-C14:0), EC 4.1.1.65
   H+ + phosphatidylserine (ditetradecanoyl, n-C14:0) => CO2 + phosphatidylethanolamine (ditetradecanoyl, n-C14:0)  (cytosol)
   Genes: ABNIH15_RS26270

131. 6-carboxyhexanoate-CoA ligase, EC 6.2.1.14
   ATP + CoA + Pimelate => AMP + Pimeloyl-CoA + Diphosphate  (cytosol)

132. diacylglycerol kinase (n-C12:0), EC 2.7.1.107
   1,2-Diacyl-sn-glycerol (didodecanoyl, n-C12:0) + ATP => ADP + H+ + 1,2-didodecanoyl-sn-glycerol 3-phosphate  (cytosol)
   Genes: ABNIH15_RS32115

133. diacylglycerol kinase (n-C14:0), EC 2.7.1.107
   1,2-Diacyl-sn-glycerol (ditetradecanoyl, n-C14:0) + ATP => ADP + H+ + 1,2-ditetradecanoyl-sn-glycerol 3-phosphate  (cytosol)
   Genes: ABNIH15_RS32115

134. diacylglycerol kinase (n-C14:1), EC 2.7.1.107
   1,2-Diacyl-sn-glycerol (ditetradec-7-enoyl, n-C14:1) + ATP => ADP + H+ + 1,2-ditetradec-7-enoyl-sn-glycerol 3-phosphate  (cytosol)
   Genes: ABNIH15_RS32115

135. diacylglycerol kinase (n-C16:0), EC 2.7.1.107
   1,2-Diacyl-sn-glycerol (dihexadecanoyl, n-C16:0) + ATP => ADP + H+ + 1,2-dihexadecanoyl-sn-glycerol 3-phosphate  (cytosol)
   Genes: ABNIH15_RS32115

136. diacylglycerol kinase (n-C16:1), EC 2.7.1.107
   1,2-Diacyl-sn-glycerol (dihexadec-9-enoyl, n-C16:1) + ATP => ADP + H+ + 1,2-dihexadec-9-enoyl-sn-glycerol 3-phosphate  (cytosol)
   Genes: ABNIH15_RS32115

137. diacylglycerol kinase (n-C18:0), EC 2.7.1.107
   1,2-Diacyl-sn-glycerol (dioctadecanoyl, n-C18:0) + ATP => ADP + H+ + 1,2-dioctadecanoyl-sn-glycerol 3-phosphate  (cytosol)
   Genes: ABNIH15_RS32115

138. diacylglycerol kinase (n-C18:1), EC 2.7.1.107
   1,2-Diacyl-sn-glycerol (dioctadec-11-enoyl, n-C18:1) + ATP => ADP + H+ + 1,2-dioctadec-11-enoyl-sn-glycerol 3-phosphate  (cytosol)
   Genes: ABNIH15_RS32115

139. Glycerophosphodiester Phosphodiesterase (Glycerophosphocholine), EC 3.1.4.2, 3.1.4.46
   sn-Glycero-3-phosphocholine + H2O => Choline + Glycerol 3-phosphate + H+  (cytosol)
   Genes: ABNIH15_RS32105 or ABNIH15_RS31645 or ABNIH15_RS21840

140. anteisoheptadecanoyl-Diacylglycerol kinase, EC 2.7.1.107
   1,2-Dianteisoheptadecanoyl-sn-glycerol + ATP => ADP + H+ + 1,2-dianteisoheptadecanoyl-sn-glycerol 3-phosphate (14-methyl-hexadecanoyl, anteiso-C17)  (cytosol)
   Genes: ABNIH15_RS32115

141. anteisopentadecanoyl-Diacylglycerol kinase, EC 2.7.1.107
   1,2-Dianteisopentadecanoyl-sn-glycerol + ATP => ADP + H+ + 1,2-dianteisopentadecanoyl-sn-glycerol 3-phosphate (12-methyl-tetradecanoyl, anteiso-C15)  (cytosol)
   Genes: ABNIH15_RS32115

142. isoheptadecanoyl-Diacylglycerol kinase, EC 2.7.1.107
   1,2-Diisoheptadecanoyl-sn-glycerol + ATP => ADP + H+ + 1,2-diisoheptadecanoyl-sn-glycerol 3-phosphate (15-methyl-hexadecanoyl, iso-C17)  (cytosol)
   Genes: ABNIH15_RS32115

143. isohexadecanoyl-Diacylglycerol kinase, EC 2.7.1.107
   1,2-Diisohexadecanoyl-sn-glycerol + ATP => ADP + H+ + 1,2-diisohexadecanoyl-sn-glycerol 3-phosphate (14-methyl-pentadecanoyl, iso-C16)  (cytosol)
   Genes: ABNIH15_RS32115

144. isopentadecanoyl-Diacylglycerol kinase, EC 2.7.1.107
   1,2-Diisopentadecanoyl-sn-glycerol + ATP => ADP + H+ + 1,2-diisopentadecanoyl-sn-glycerol 3-phosphate (13-methyl-tetradecanoyl, iso-C15)  (cytosol)
   Genes: ABNIH15_RS32115

145. isotetradecanoyl-Diacylglycerol kinase, EC 2.7.1.107
   1,2-Diisotetradecanoyl-sn-glycerol + ATP => ADP + H+ + 1,2-diisotetradecanoyl-sn-glycerol 3-phosphate (12-methyl-tridecanoyl, iso-C14)  (cytosol)
   Genes: ABNIH15_RS32115

146. Lysophospholipase L1 (2-acylglycerophosphoethanolamine, n-C12:0), EC 3.1.1.5
   1-Acyl-sn-glycero-3-phosphoethanolamine (n-C12:0) + H2O => laurate + sn-Glycero-3-phosphoethanolamine + H+  (cytosol)
   Genes: ABNIH15_RS31480 or ABNIH15_RS25195 or ABNIH15_RS30780 or ABNIH15_RS29305

147. Glycerophosphodiester phosphodiesterase (Glycerophosphoethanolamine), EC 3.1.4.46
   sn-Glycero-3-phosphoethanolamine + H2O => Ethanolamine + Glycerol 3-phosphate + H+  (cytosol)
   Genes: ABNIH15_RS32105 or ABNIH15_RS21840 or ABNIH15_RS31645

148. Lysophospholipase L1 (2-acylglycerophosphoethanolamine, n-C14:0), EC 3.1.1.5
   1-Acyl-sn-glycero-3-phosphoethanolamine (n-C14:0) + H2O => sn-Glycero-3-phosphoethanolamine + H+ + tetradecanoate (n-C14:0)  (cytosol)
   Genes: ABNIH15_RS29305 or ABNIH15_RS30780 or ABNIH15_RS25195 or ABNIH15_RS31480

149. Lysophospholipase L1 (2-acylglycerophosphoethanolamine, n-C14:1), EC 3.1.1.5
   1-Acyl-sn-glycero-3-phosphoethanolamine (n-C14:1) + H2O => sn-Glycero-3-phosphoethanolamine + H+ + tetradecenoate (n-C14:1)  (cytosol)
   Genes: ABNIH15_RS31480 or ABNIH15_RS25195 or ABNIH15_RS30780 or ABNIH15_RS29305

150. Lysophospholipase L1 (2-acylglycerophosphoethanolamine, n-C16:0), EC 3.1.1.5
   1-Acyl-sn-glycero-3-phosphoethanolamine (n-C16:0) + H2O => sn-Glycero-3-phosphoethanolamine + H+ + Hexadecanoate (n-C16:0)  (cytosol)
   Genes: ABNIH15_RS25195 or ABNIH15_RS31480 or ABNIH15_RS29305 or ABNIH15_RS30780

151. Lysophospholipase L1 (2-acylglycerophosphoethanolamine, n-C16:1), EC 3.1.1.5
   1-Acyl-sn-glycero-3-phosphoethanolamine (n-C16:1) + H2O => sn-Glycero-3-phosphoethanolamine + H+ + Hexadecenoate (n-C16:1)  (cytosol)
   Genes: ABNIH15_RS29305 or ABNIH15_RS30780 or ABNIH15_RS25195 or ABNIH15_RS31480

152. Lysophospholipase L1 (2-acylglycerophosphoethanolamine, n-C18:0), EC 3.1.1.5
   1-Acyl-sn-glycero-3-phosphoethanolamine (n-C18:0) + H2O => sn-Glycero-3-phosphoethanolamine + H+ + octadecanoate (n-C18:0)  (cytosol)
   Genes: ABNIH15_RS29305 or ABNIH15_RS30780 or ABNIH15_RS25195 or ABNIH15_RS31480

153. Lysophospholipase L1 (2-acylglycerophosphoethanolamine, n-C18:1), EC 3.1.1.5
   1-Acyl-sn-glycero-3-phosphoethanolamine (n-C18:1) + H2O => sn-Glycero-3-phosphoethanolamine + H+ + octadecenoate (n-C18:1)  (cytosol)
   Genes: ABNIH15_RS30780 or ABNIH15_RS29305 or ABNIH15_RS31480 or ABNIH15_RS25195

154. Lysophospholipase L1 (2-acylglycerophosphoglycerol, n-C12:0), EC 3.1.1.5
   1-Acyl-sn-glycero-3-phosphoglycerol (n-C12:0) + H2O => laurate + Glycerophosphoglycerol + H+  (cytosol)
   Genes: ABNIH15_RS29305 or ABNIH15_RS30780 or ABNIH15_RS25195 or ABNIH15_RS31480

155. Glycerophosphodiester phosphodiesterase (Glycerophosphoglycerol), EC 3.1.4.46
   Glycerophosphoglycerol + H2O => Glycerol 3-phosphate + Glycerol + H+  (cytosol)
   Genes: ABNIH15_RS31645 or ABNIH15_RS21840 or ABNIH15_RS32105

156. Lysophospholipase L1 (2-acylglycerophosphoglycerol, n-C14:0), EC 3.1.1.5
   1-Acyl-sn-glycero-3-phosphoglycerol (n-C14:0) + H2O => Glycerophosphoglycerol + H+ + tetradecanoate (n-C14:0)  (cytosol)
   Genes: ABNIH15_RS25195 or ABNIH15_RS31480 or ABNIH15_RS29305 or ABNIH15_RS30780

157. Lysophospholipase L1 (2-acylglycerophosphoglycerol, n-C14:1), EC 3.1.1.5
   1-Acyl-sn-glycero-3-phosphoglycerol (n-C14:1) + H2O => Glycerophosphoglycerol + H+ + tetradecenoate (n-C14:1)  (cytosol)
   Genes: ABNIH15_RS25195 or ABNIH15_RS31480 or ABNIH15_RS29305 or ABNIH15_RS30780

158. Lysophospholipase L1 (2-acylglycerophosphoglycerol, n-C16:0), EC 3.1.1.5
   1-Acyl-sn-glycero-3-phosphoglycerol (n-C16:0) + H2O => Glycerophosphoglycerol + H+ + Hexadecanoate (n-C16:0)  (cytosol)
   Genes: ABNIH15_RS25195 or ABNIH15_RS31480 or ABNIH15_RS29305 or ABNIH15_RS30780

159. Lysophospholipase L1 (2-acylglycerophosphoglycerol, n-C16:1), EC 3.1.1.5
   1-Acyl-sn-glycero-3-phosphoglycerol (n-C16:1) + H2O => Glycerophosphoglycerol + H+ + Hexadecenoate (n-C16:1)  (cytosol)
   Genes: ABNIH15_RS30780 or ABNIH15_RS29305 or ABNIH15_RS31480 or ABNIH15_RS25195

160. Lysophospholipase L1 (2-acylglycerophosphoglycerol, n-C18:0), EC 3.1.1.5
   1-Acyl-sn-glycero-3-phosphoglycerol (n-C18:0) + H2O => Glycerophosphoglycerol + H+ + octadecanoate (n-C18:0)  (cytosol)
   Genes: ABNIH15_RS29305 or ABNIH15_RS30780 or ABNIH15_RS25195 or ABNIH15_RS31480

161. Lysophospholipase L1 (2-acylglycerophosphoglycerol, n-C18:1), EC 3.1.1.5
   1-Acyl-sn-glycero-3-phosphoglycerol (n-C18:1) + H2O => Glycerophosphoglycerol + H+ + octadecenoate (n-C18:1)  (cytosol)
   Genes: ABNIH15_RS29305 or ABNIH15_RS30780 or ABNIH15_RS25195 or ABNIH15_RS31480

162. Lysophospholipase L2 (2-acylglycerophosphotidate, n-C12:0), EC 3.1.1.5
   2-dodecanoyl-sn-glycerol 3-phosphate + H2O => laurate + Glycerol 3-phosphate + 2 H+  (cytosol)
   Genes: ABNIH15_RS31480 or ABNIH15_RS25195 or ABNIH15_RS30780 or ABNIH15_RS29305

163. Lysophospholipase L2 (2-acylglycerophosphotidate, n-C14:0), EC 3.1.1.5
   2-tetradecanoyl-sn-glycerol 3-phosphate + H2O => Glycerol 3-phosphate + 2 H+ + tetradecanoate (n-C14:0)  (cytosol)
   Genes: ABNIH15_RS30780 or ABNIH15_RS29305 or ABNIH15_RS31480 or ABNIH15_RS25195

164. Lysophospholipase L2 (2-acylglycerophosphotidate, n-C14:1), EC 3.1.1.5
   2-tetradec-7-enoyl-sn-glycerol 3-phosphate + H2O => Glycerol 3-phosphate + 2 H+ + tetradecenoate (n-C14:1)  (cytosol)
   Genes: ABNIH15_RS25195 or ABNIH15_RS31480 or ABNIH15_RS29305 or ABNIH15_RS30780

165. Lysophospholipase L2 (2-acylglycerophosphotidate, n-C16:0), EC 3.1.1.5
   2-hexadecanoyl-sn-glycerol 3-phosphate + H2O => Glycerol 3-phosphate + 2 H+ + Hexadecanoate (n-C16:0)  (cytosol)
   Genes: ABNIH15_RS29305 or ABNIH15_RS30780 or ABNIH15_RS25195 or ABNIH15_RS31480

166. Lysophospholipase L2 (2-acylglycerophosphotidate, n-C16:1), EC 3.1.1.5
   2-hexadec-9-enoyl-sn-glycerol 3-phosphate + H2O => Glycerol 3-phosphate + 2 H+ + Hexadecenoate (n-C16:1)  (cytosol)
   Genes: ABNIH15_RS25195 or ABNIH15_RS31480 or ABNIH15_RS29305 or ABNIH15_RS30780

167. Lysophospholipase L2 (2-acylglycerophosphotidate, n-C18:0), EC 3.1.1.5
   2-octadecanoyl-sn-glycerol 3-phosphate + H2O => Glycerol 3-phosphate + 2 H+ + octadecanoate (n-C18:0)  (cytosol)
   Genes: ABNIH15_RS30780 or ABNIH15_RS29305 or ABNIH15_RS31480 or ABNIH15_RS25195

168. Lysophospholipase L2 (2-acylglycerophosphotidate, n-C18:1), EC 3.1.1.5
   2-octadec-11-enoyl-sn-glycerol 3-phosphate + H2O => Glycerol 3-phosphate + 2 H+ + octadecenoate (n-C18:1)  (cytosol)
   Genes: ABNIH15_RS25195 or ABNIH15_RS31480 or ABNIH15_RS29305 or ABNIH15_RS30780

169. Lysophospholipase L2 (2-acylglycerophosphoethanolamine, n-C12:0), EC 3.1.1.5
   2-Acyl-sn-glycero-3-phosphoethanolamine (n-C12:0) + H2O => laurate + sn-Glycero-3-phosphoethanolamine + H+  (cytosol)
   Genes: ABNIH15_RS30780 or ABNIH15_RS29305 or ABNIH15_RS31480 or ABNIH15_RS25195

170. Lysophospholipase L2 (2-acylglycerophosphoethanolamine, n-C14:0), EC 3.1.1.5
   2-Acyl-sn-glycero-3-phosphoethanolamine (n-C14:0) + H2O => sn-Glycero-3-phosphoethanolamine + H+ + tetradecanoate (n-C14:0)  (cytosol)
   Genes: ABNIH15_RS29305 or ABNIH15_RS30780 or ABNIH15_RS25195 or ABNIH15_RS31480

171. Lysophospholipase L2 (2-acylglycerophosphoethanolamine, n-C14:1), EC 3.1.1.5
   2-Acyl-sn-glycero-3-phosphoethanolamine (n-C14:1) + H2O => sn-Glycero-3-phosphoethanolamine + H+ + tetradecenoate (n-C14:1)  (cytosol)
   Genes: ABNIH15_RS31480 or ABNIH15_RS25195 or ABNIH15_RS30780 or ABNIH15_RS29305

172. Lysophospholipase L2 (2-acylglycerophosphoethanolamine, n-C16:0), EC 3.1.1.5
   2-Acyl-sn-glycero-3-phosphoethanolamine (n-C16:0) + H2O => sn-Glycero-3-phosphoethanolamine + H+ + Hexadecanoate (n-C16:0)  (cytosol)
   Genes: ABNIH15_RS25195 or ABNIH15_RS31480 or ABNIH15_RS29305 or ABNIH15_RS30780

173. Lysophospholipase L2 (2-acylglycerophosphoethanolamine, n-C16:1), EC 3.1.1.5
   2-Acyl-sn-glycero-3-phosphoethanolamine (n-C16:1) + H2O => sn-Glycero-3-phosphoethanolamine + H+ + Hexadecenoate (n-C16:1)  (cytosol)
   Genes: ABNIH15_RS31480 or ABNIH15_RS25195 or ABNIH15_RS30780 or ABNIH15_RS29305

174. Lysophospholipase L2 (2-acylglycerophosphoethanolamine, n-C18:0), EC 3.1.1.5
   2-Acyl-sn-glycero-3-phosphoethanolamine (n-C18:0) + H2O => sn-Glycero-3-phosphoethanolamine + H+ + octadecanoate (n-C18:0)  (cytosol)
   Genes: ABNIH15_RS30780 or ABNIH15_RS29305 or ABNIH15_RS31480 or ABNIH15_RS25195

175. Lysophospholipase L2 (2-acylglycerophosphoethanolamine, n-C18:1), EC 3.1.1.5
   2-Acyl-sn-glycero-3-phosphoethanolamine (n-C18:1) + H2O => sn-Glycero-3-phosphoethanolamine + H+ + octadecenoate (n-C18:1)  (cytosol)
   Genes: ABNIH15_RS31480 or ABNIH15_RS25195 or ABNIH15_RS30780 or ABNIH15_RS29305

176. Lysophospholipase L2 (2-acylglycerophosphoglycerol, n-C12:0), EC 3.1.1.5
   2-Acyl-sn-glycero-3-phosphoglycerol (n-C12:0) + H2O => laurate + Glycerophosphoglycerol + H+  (cytosol)
   Genes: ABNIH15_RS25195 or ABNIH15_RS31480 or ABNIH15_RS29305 or ABNIH15_RS30780

177. Lysophospholipase L2 (2-acylglycerophosphoglycerol, n-C14:0), EC 3.1.1.5
   2-Acyl-sn-glycero-3-phosphoglycerol (n-C14:0) + H2O => Glycerophosphoglycerol + H+ + tetradecanoate (n-C14:0)  (cytosol)
   Genes: ABNIH15_RS29305 or ABNIH15_RS30780 or ABNIH15_RS25195 or ABNIH15_RS31480

178. Lysophospholipase L2 (2-acylglycerophosphoglycerol, n-C14:1), EC 3.1.1.5
   2-Acyl-sn-glycero-3-phosphoglycerol (n-C14:1) + H2O => Glycerophosphoglycerol + H+ + tetradecenoate (n-C14:1)  (cytosol)
   Genes: ABNIH15_RS25195 or ABNIH15_RS31480 or ABNIH15_RS29305 or ABNIH15_RS30780

179. Lysophospholipase L2 (2-acylglycerophosphoglycerol, n-C16:0), EC 3.1.1.5
   2-Acyl-sn-glycero-3-phosphoglycerol (n-C16:0) + H2O => Glycerophosphoglycerol + H+ + Hexadecanoate (n-C16:0)  (cytosol)
   Genes: ABNIH15_RS29305 or ABNIH15_RS30780 or ABNIH15_RS25195 or ABNIH15_RS31480

180. Lysophospholipase L2 (2-acylglycerophosphoglycerol, n-C16:1), EC 3.1.1.5
   2-Acyl-sn-glycero-3-phosphoglycerol (n-C16:1) + H2O => Glycerophosphoglycerol + H+ + Hexadecenoate (n-C16:1)  (cytosol)
   Genes: ABNIH15_RS31480 or ABNIH15_RS25195 or ABNIH15_RS30780 or ABNIH15_RS29305

181. Lysophospholipase L2 (2-acylglycerophosphoglycerol, n-C18:0), EC 3.1.1.5
   2-Acyl-sn-glycero-3-phosphoglycerol (n-C18:0) + H2O => Glycerophosphoglycerol + H+ + octadecanoate (n-C18:0)  (cytosol)
   Genes: ABNIH15_RS31480 or ABNIH15_RS25195 or ABNIH15_RS30780 or ABNIH15_RS29305

182. Lysophospholipase L2 (2-acylglycerophosphoglycerol, n-C18:1), EC 3.1.1.5
   2-Acyl-sn-glycero-3-phosphoglycerol (n-C18:1) + H2O => Glycerophosphoglycerol + H+ + octadecenoate (n-C18:1)  (cytosol)
   Genes: ABNIH15_RS25195 or ABNIH15_RS31480 or ABNIH15_RS29305 or ABNIH15_RS30780